One subsystem of Mada106 (Talon-Jost/SynCom), a genome-scale metabolic model of an organism or community that the file does not name: 6 reactions and 2 genes.

1. Dodecanoyl-[acyl-carrier-protein] hydrolase, EC 3.1.2.21
   H2O + Dodecanoyl-ACP → H+ + ACP + ddca  (cytosol)
   Genes: gnl_DSMZ_unitig_0_quiver_consensus_2883612_2885765 or gnl_DSMZ_unitig_0_quiver_consensus_2921462_2923654
   KEGG R04014; MetaNetX MNXR108591

2. fatty-acyl-ACP hydrolase, EC 3.1.2.14
   H2O + Decanoyl-ACP → H+ + ACP + Decanoate  (cytosol)
   KEGG R08158; MetaNetX MNXR111735

3. fatty-acyl-ACP hydrolase, EC 3.1.2.14
   H2O + Myristoyl-ACP → H+ + ACP + Myristic acid  (cytosol)
   KEGG R08159; MetaNetX MNXR111736

4. fatty-acyl-ACP hydrolase, EC 3.1.2.14
   H2O + Octanoyl-ACP → H+ + ACP + octanoate  (cytosol)
   KEGG R08157; MetaNetX MNXR111734

5. fatty-acyl-ACP hydrolase, EC 3.1.2.14
   H2O + Octadecanoyl-ACP → H+ + ACP + ocdca  (cytosol)

6. RXN-9548, EC 3.1.2.14
   H2O + Stearoyl-[acyl-carrier protein] → H+ + ACP + ocdca  (cytosol)

Genes: gnl_DSMZ_unitig_0_quiver_consensus_2883612_2885765, gnl_DSMZ_unitig_0_quiver_consensus_2921462_2923654

Subsystem: palmitoleate biosynthesis II (plants and bacteria)